Achromobacter xylosoxidans GCA_025426095.1 (cristalzucsd/Achromobacter_xylosoxidans): Transport
Organism: Achromobacter xylosoxidans
40 reactions and 3 genes.
The model file names no subsystems; reactions are grouped by the subsystem or pathway that their identifiers have in BiGG, VMH, KEGG or MetaCyc, so a group may be only a fragment of its pathway.

- Periplasmic protein disulfide isomerase I (reduced) [periplasm] + Ubiquinone-8 [cytoplasm] => Ubiquinol-8 [cytoplasm] + Periplasmic protein disulfide isomerase I (oxidized) [periplasm]. DsbA protein reoxidation reaction (aerobic), encoded by G_UXL07684__46__1 and G_UXL05324__46__1. MetaNetX MNXR97791.
- Gamma-glutamyl-gamma aminobutyric acid [extracellular] <=> Gamma-glutamyl-gamma aminobutyric acid [periplasm]. gg4abut transport via diffusion, no gene assigned.
- Gamma-glutamyl-gamma aminobutyric acid [periplasm] <=> Gamma-glutamyl-gamma aminobutyric acid [cytoplasm]. gg4abut transport via diffusion, no gene assigned.
- N-Acetyl-L-glutamate [extracellular] <=> N-Acetyl-L-glutamate [periplasm]. acglu transport via diffusion, no gene assigned.
- N-Acetyl-L-glutamate [periplasm] <=> N-Acetyl-L-glutamate [cytoplasm]. acglu transport via diffusion, no gene assigned.
- D-Glutamate [extracellular] <=> D-Glutamate [periplasm]. glu__D transport via diffusion, no gene assigned.
- D-Glutamate [periplasm] <=> D-Glutamate [cytoplasm]. glu__D transport via diffusion, no gene assigned.
- Hydroxylamine [extracellular] => Hydroxylamine [periplasm]. Hydroxylamine transport via diffusion, no gene assigned.
- Hydroxylamine [periplasm] => Hydroxylamine [cytoplasm]. Hydroxylamine transport via diffusion, no gene assigned.
- ATP [cytoplasm] + H2O [cytoplasm] + Gly asp L [extracellular] => H+ [cytoplasm] + ADP [cytoplasm] + Phosphate [cytoplasm] + Gly asp L [periplasm]. Dipeptide transport via ABC system gly asp, no gene assigned.
- Gly asp L [periplasm] => Gly asp L [cytoplasm]. Dipeptide transport via diffusion, no gene assigned.
- ATP [cytoplasm] + H2O [cytoplasm] + Gly glu L [extracellular] => H+ [cytoplasm] + ADP [cytoplasm] + Phosphate [cytoplasm] + Gly glu L [periplasm]. Dipeptide transport via ABC system gly glu, no gene assigned.
- Gly glu L [periplasm] => Gly glu L [cytoplasm]. Dipeptide transport via diffusion, no gene assigned.
- ATP [cytoplasm] + H2O [cytoplasm] + L alanylglycine [extracellular] => H+ [cytoplasm] + ADP [cytoplasm] + Phosphate [cytoplasm] + L alanylglycine [periplasm]. Dipeptide transport via ABC system ala gly, no gene assigned.
- L alanylglycine [periplasm] => L alanylglycine [cytoplasm]. L_alagly transport via diffusion, no gene assigned.
- ATP [cytoplasm] + H2O [cytoplasm] + Gly pro L [extracellular] => H+ [cytoplasm] + ADP [cytoplasm] + Phosphate [cytoplasm] + Gly pro L [periplasm]. Dipeptide transport via ABC system gly pro L, no gene assigned.
- Gly pro L [periplasm] => Gly pro L [cytoplasm]. gly_pro__L transport via diffusion, no gene assigned.
- ATP [cytoplasm] + H2O [cytoplasm] + Ala L asp L [extracellular] => H+ [cytoplasm] + ADP [cytoplasm] + Phosphate [cytoplasm] + Ala L asp L [periplasm]. Dipeptide transport via ABC system ala asp, no gene assigned.
- Ala L asp L [periplasm] => Ala L asp L [cytoplasm]. ala_L_asp__L transport via diffusion, no gene assigned.
- ATP [cytoplasm] + H2O [cytoplasm] + Ala Gln [extracellular] => H+ [cytoplasm] + ADP [cytoplasm] + Phosphate [cytoplasm] + Ala Gln [periplasm]. Dipeptide transport via ABC system ala gln, no gene assigned.
- Ala Gln [periplasm] => Ala Gln [cytoplasm]. ala_L_gln__L transport via diffusion, no gene assigned.
- ATP [cytoplasm] + H2O [cytoplasm] + Ala L glu L [extracellular] => H+ [cytoplasm] + ADP [cytoplasm] + Phosphate [cytoplasm] + Ala L glu L [periplasm]. Dipeptide transport via ABC system ala glu, no gene assigned.
- Ala L glu L [periplasm] => Ala L glu L [cytoplasm]. ala_L_glu__L transport via diffusion, no gene assigned.
- ATP [cytoplasm] + H2O [cytoplasm] + Ala His [extracellular] => H+ [cytoplasm] + ADP [cytoplasm] + Phosphate [cytoplasm] + Ala His [periplasm]. Dipeptide transport via ABC system ala his, no gene assigned.
- Ala His [periplasm] => Ala His [cytoplasm]. ala_L_his__L transport via diffusion, no gene assigned.
- ATP [cytoplasm] + H2O [cytoplasm] + Ala Leu [extracellular] => H+ [cytoplasm] + ADP [cytoplasm] + Phosphate [cytoplasm] + Ala Leu [periplasm]. Dipeptide transport via ABC system ala leu, no gene assigned.
- Ala Leu [periplasm] => Ala Leu [cytoplasm]. ala_L_leu__L transport via diffusion, no gene assigned.
- ATP [cytoplasm] + H2O [cytoplasm] + Ala L Thr L [extracellular] => H+ [cytoplasm] + ADP [cytoplasm] + Phosphate [cytoplasm] + Ala L Thr L [periplasm]. Dipeptide transport via ABC system ala thr, no gene assigned.
- Ala L Thr L [periplasm] => Ala L Thr L [cytoplasm]. ala_L_Thr__L transport via diffusion, no gene assigned.
- ATP [cytoplasm] + H2O [cytoplasm] + Gly asn L [extracellular] => H+ [cytoplasm] + ADP [cytoplasm] + Phosphate [cytoplasm] + Gly asn L [periplasm]. Dipeptide transport via ABC system gly asn, no gene assigned.
- Gly asn L [periplasm] => Gly asn L [cytoplasm]. gly_asn__L transport via diffusion, no gene assigned.
- ATP [cytoplasm] + H2O [cytoplasm] + Gly Gln [extracellular] => H+ [cytoplasm] + ADP [cytoplasm] + Phosphate [cytoplasm] + Gly Gln [periplasm]. Dipeptide transport via ABC system gly gln, no gene assigned.
- Gly Gln [periplasm] => Gly Gln [cytoplasm]. gly_gln__L transport via diffusion, no gene assigned.
- ATP [cytoplasm] + H2O [cytoplasm] + Gly Met [extracellular] => H+ [cytoplasm] + ADP [cytoplasm] + Phosphate [cytoplasm] + Gly Met [periplasm]. Dipeptide transport via ABC system gly met, no gene assigned.
- Gly Met [periplasm] => Gly Met [cytoplasm]. gly_met__L transport via diffusion, no gene assigned.
- ATP [cytoplasm] + H2O [cytoplasm] + Met L ala L [extracellular] => H+ [cytoplasm] + ADP [cytoplasm] + Phosphate [cytoplasm] + Met L ala L [periplasm]. Dipeptide transport via ABC system met ala, no gene assigned.
- Met L ala L [periplasm] => Met L ala L [cytoplasm]. met_L_ala__L transport via diffusion, no gene assigned.
- 2 H+ [cytoplasm] + Ammonium [periplasm] + Ubiquinol-8 [cytoplasm] + O2 [periplasm] => H2O [periplasm] + 3 H+ [periplasm] + Ubiquinone-8 [cytoplasm] + Hydroxylamine [periplasm]. Ammonia monooxygenase, encoded by G_UXL05124__46__1.
- 2 H+ [cytoplasm] + Ubiquinol-8 [cytoplasm] + 2 oxidized cytochrome c [periplasm] => 4 H+ [periplasm] + Ubiquinone-8 [cytoplasm] + 2 reduced cytochrome c [periplasm]. Cytochrome bc1 complex III, no gene assigned.
- 4 H+ [cytoplasm] + 0.5 O2 [cytoplasm] + 2 reduced cytochrome c [periplasm] => 2 H+ [periplasm] + H2O [cytoplasm] + 2 oxidized cytochrome c [periplasm]. Cytochrome c oxidase terminal oxidase, no gene assigned.

Genes: G_UXL07684__46__1, G_UXL05324__46__1, G_UXL05124__46__1